Biotin metabolism in Clostridioides difficile 630
Subsystem of Clostridioides difficile 630_GCF_000009205.2.seed (wupeng1998/PEAR), a genome-scale metabolic model of Clostridioides difficile 630. It holds 6 reactions and 1 gene.
The model file names no subsystems; reactions are grouped by the subsystem or pathway that their identifiers have in BiGG, VMH, KEGG or MetaCyc, so a group may be only a fragment of its pathway.

- ATP + BIOT → PPi + Biotinyl-5-AMP in the cytosol. Biotin:CoA ligase (AMP-forming) (EC 6.2.1.11, 6.3.4.10, 6.3.4.11), encoded by KNZ77_RS17925 [WP_009903819.1].
- Biotinyl-5-AMP + Apo-[carboxylase] ⇌ AMP + H+ + Holo-[carboxylase] in the cytosol. Biotinyl-5'-AMP:apo-[carboxylase] ligase (AMP-forming) (EC 6.3.4.10, 6.3.4.11, 6.3.4.15), encoded by KNZ77_RS17925 [WP_009903819.1].
- 7-8-Diaminononanoate + S-Adenosyl-4-methylthio-2-oxobutanoate → 8-Amino-7-oxononanoate + S-Adenosyl-L-methionine in the cytosol. S-Adenosyl-L-methionine:8-amino-7-oxononanoate aminotransferase (EC 2.6.1.62), no gene assigned.
- ATP + CO2 + 7-8-Diaminononanoate → ADP + Phosphate + 3 H+ + Dethiobiotin in the cytosol. 7,8-Diaminononanoate:carbon-dioxide cyclo-ligase (EC 6.3.3.3), no gene assigned.
- H2O + O-[S-(6-methoxycarbonylhexanoyl)pantetheine-4'-phosphoryl]-L-serine(1-) residue → 7-Hydroxy-7-oxoheptanoyl-[acyl-carrier protein] + Methanol in the cytosol. pimelyl-[acyl-carrier protein] methyl ester hydrolase (EC 3.1.1.85), no gene assigned.
- L-Alanine + H+ + 7-Hydroxy-7-oxoheptanoyl-[acyl-carrier protein] → CO2 + 8-Amino-7-oxononanoate + ACP in the cytosol. RXN-11484 (EC 2.3.1.47), no gene assigned.